Lactobacillus_coryniformis_subsp_coryniformis_CECT_5711 (opencobra/cobratoolbox): Ubiquinone and other terpenoid-quinone biosynthesis
Organism: Loigolactobacillus coryniformis
17 reactions and 5 genes.

1. Hydroxybenzoate octaprenyltransferase (HBZOPT), EC 2.5.1.39
   4-hydroxybenzoate + all-trans-Octaprenyl diphosphate => 3-Octaprenyl-4-hydroxybenzoate + Diphosphate  (cytosol)
   Genes: unknown gene

2. Octaprenyl-hydroxybenzoate decarboxylase (OPHBDC), EC 4.1.1.98
   3-Octaprenyl-4-hydroxybenzoate + proton => 2-Octaprenylphenol + carbon dioxide  (cytosol)
   Genes: unknown gene

3. 2-Octaprenylphenol hydroxylase (anaerobic) (OPHHX3)
   2-Octaprenylphenol + 2 ATP + 3 Water + Nicotinamide adenine dinucleotide => 2-Octaprenyl-6-hydroxyphenol + 2 ADP + 3 proton + Nicotinamide adenine dinucleotide - reduced + 2 hydrogenphosphate  (cytosol)

4. 2-octaprenyl-6-hydroxyphenol methylase (OHPHM), EC 2.1.1.222
   2-Octaprenyl-6-hydroxyphenol + S-Adenosyl-L-methionine => 2-Octaprenyl-6-methoxyphenol + S-Adenosyl-L-homocysteine + proton  (cytosol)
   Genes: unknown gene

5. 2-octaprenyl-6-methoxyphenol hydroxylase (anaerobic) (OMPHHX3)
   2-Octaprenyl-6-methoxyphenol + 2 ATP + 3 Water + Nicotinamide adenine dinucleotide => 2-Octaprenyl-6-methoxy-1,4-benzoquinol + 2 ADP + 3 proton + Nicotinamide adenine dinucleotide - reduced + 2 hydrogenphosphate  (cytosol)

6. 2-Octaprenyl-6-methoxy-benzoquinol methylase (OMBZLM), EC 2.1.1.201
   2-Octaprenyl-6-methoxy-1,4-benzoquinol + S-Adenosyl-L-methionine => 2-Octaprenyl-3-methyl-6-methoxy- 1,4-benzoquinol + S-Adenosyl-L-homocysteine + proton  (cytosol)

7. 2-Octaprenyl-3-methyl-6-methoxy-1,4-benzoquinol hydroxylase (anaerobic) (OMMBLHX3)
   2-Octaprenyl-3-methyl-6-methoxy- 1,4-benzoquinol + 2 ATP + 3 Water + Nicotinamide adenine dinucleotide => 2-Octaprenyl-3-methyl-5-hydroxy-6-methoxy-1,4-benzoquinol + 2 ADP + 3 proton + Nicotinamide adenine dinucleotide - reduced + 2 hydrogenphosphate  (cytosol)

8. 3-Dimethylubiquinonol 3-methyltransferase (DMQMT), EC 2.1.1.64
   2-Octaprenyl-3-methyl-5-hydroxy-6-methoxy-1,4-benzoquinol + S-Adenosyl-L-methionine => S-Adenosyl-L-homocysteine + proton + Ubiquinol-8  (cytosol)

9. S-adenosylmethione:2-demthylmenaquinone methyltransferase (menaquinone 7), reversed (AMMQT7rev)
   S-Adenosyl-L-homocysteine + proton + Menaquinone 7 => 2-Demethylmenaquinone 7 + S-Adenosyl-L-methionine  (cytosol)
   Genes: unknown gene

10. 1,4-dihydroxy-2-naphthoate polyprenyltransferase (DHNAOT7)
   2-Demethylmenaquinone 7 + carbon dioxide + Nicotinamide adenine dinucleotide - reduced + Diphosphate => 1,4-Dihydroxy-2-naphthoate + all-trans-Heptaprenyl diphosphate + Nicotinamide adenine dinucleotide  (cytosol)
   Genes: unknown gene

11. 1,4-dihydroxy-2-naphthoate octaprenyltransferase (DHNAOT4), EC 2.5.1.74
   1,4-Dihydroxy-2-naphthoate + proton + all-trans-Octaprenyl diphosphate => 2-Demethylmenaquinol 8 + carbon dioxide + Diphosphate  (cytosol)
   Genes: unknown gene

12. S-adenosylmethione:2-demthylmenaquinone methyltransferase (menaquinone 8) (AMMQT8r)
   2-Demethylmenaquinone 8 + S-Adenosyl-L-methionine <=> S-Adenosyl-L-homocysteine + proton + Menaquinone 8  (cytosol)
   Genes: unknown gene

13. 2-succinyl-5-enolpyruvyl-6-hydroxy-3-cyclohexene-1-carboxylic-acid synthase (SEPHCHS)
   2-Oxoglutarate + proton + Isochorismate => 2-Succinyl-5-enolpyruvyl-6-hydroxy-3-cyclohexene-1-carboxylate + carbon dioxide  (cytosol)
   Genes: g.25201.CDS.476

14. 2-succinyl-6-hydroxy-2,4-cyclohexadiene-1-carboxylate synthase (SHCHCS3), EC 4.2.99.20
   2-Succinyl-5-enolpyruvyl-6-hydroxy-3-cyclohexene-1-carboxylate => 2-Succinyl-6-hydroxy-2,4-cyclohexadiene-1-carboxylate + pyruvate  (cytosol)
   Genes: g.25201.CDS.813

15. O-succinylbenzoate-CoA synthase (SUCBZS), EC 4.2.1.113
   2-Succinyl-6-hydroxy-2,4-cyclohexadiene-1-carboxylate => Water + o-Succinylbenzoate  (cytosol)
   Genes: g.25201.CDS.186

16. o-succinylbenzoate-CoA ligase (SUCBZL), EC 6.2.1.26
   ATP + Coenzyme A + o-Succinylbenzoate => AMP + Diphosphate + O-Succinylbenzoyl-CoA  (cytosol)
   Genes: g.25201.CDS.2552

17. naphthoate synthase (NPHS), EC 4.1.3.36
   O-Succinylbenzoyl-CoA => Coenzyme A + 1,4-Dihydroxy-2-naphthoate  (cytosol)
   Genes: g.25201.CDS.2035

Genes: g.25201.CDS.2035, g.25201.CDS.476, g.25201.CDS.813, g.25201.CDS.2552, g.25201.CDS.186